One subsystem of 1019.4 (emmamglass/ProbioticsAndWomensHealth), a genome-scale metabolic model of Capnocytophaga sputigena: 3 reactions and 4 genes.
The model file names no subsystems; reactions are grouped by the subsystem or pathway that their identifiers have in BiGG, VMH, KEGG or MetaCyc, so a group may be only a fragment of its pathway.
Identifiers like dko:I596_660 are KEGG genes, often of other species, which seem to stand in for this genome's matching genes.

- o-Aminomuconate + H2O → 4-Oxalocrotonate + NH3 in the cytosol. 2-Aminomuconate Aminohydrolase (EC 3.5.99.5), encoded by dko:I596_660.
- 2-Oxoadipate + NAD + CoA ⇌ Glutaryl-CoA + NADH + CO2 in the cytosol. 2-Oxoadipate Dehydrogenase Complex (EC 1.2.4.2, 1.8.1.4, 2.3.1.61), encoded by cspu:CGC55_12450.
- Indole-3-acetamide + H2O → Indoleacetate + NH3 in the cytosol. Indole Acetamide Hydrolase (EC 3.5.1.4), encoded by lagg:B0E33_10030 or vei:Veis_0353.

Genes: dko:I596_660, cspu:CGC55_12450, lagg:B0E33_10030, vei:Veis_0353

Subsystem: Tryptophan metabolism